# Cardiolipin Biosynthesis CL(14:1(9Z)/16:0/18:3(9Z,12Z,15Z)/22:0) (SMP0097277, PW098300)

Organism: Drosophila melanogaster
Category: Metabolic

## Reactions and transport
1. NADH + Dihydroxyacetone phosphate + Hydrogen Ion => NAD + Glycerol 3-phosphate; catalysed by Glycerol-3-phosphate dehydrogenase [NAD(+)], cytoplasmic (Gpdh)
2. Myristoleoyl-CoA + Glycerol 3-phosphate => Coenzyme A + LPA(14:1(9Z)/0:0); catalysed by BcDNA.GH07066 (mino)
3. Palmityl-CoA + LPA(14:1(9Z)/0:0) => Coenzyme A + PA(14:1(9Z)/16:0); catalysed by 1-acyl-sn-glycerol-3-phosphate acyltransferase (Agpat1)
4. Transport: PA(14:1(9Z)/16:0) [Mitochondrial Outer Membrane] => PA(14:1(9Z)/16:0) [Mitochondrial Inner Membrane]
5. Cytidine triphosphate + PA(14:1(9Z)/16:0) => Pyrophosphate + CDP-DG(14:1(9Z)/16:0); catalysed by Phosphatidate cytidylyltransferase (CdsA-RA); EC 2.7.7.41
6. CDP-DG(14:1(9Z)/16:0) + Glycerol 3-phosphate => Cytidine monophosphate + PGP(14:1(9Z)/16:0); catalysed by CDP-diacylglycerol--glycerol-3-phosphate 3-phosphatidyltransferase (PL D); EC 2.7.8.5
7. Water + PGP(14:1(9Z)/16:0) => PG(14:1(9Z)/16:0) + Phosphate; catalysed by Phosphatidylglycerophosphatase and protein-tyrosine phosphatase 1 (PTPMT1)
8. CDP-DG(18:3(9Z,12Z,15Z)/22:0) + PG(14:1(9Z)/16:0) => Cytidine monophosphate + CL(14:1(9Z)/16:0/18:3(9Z,12Z,15Z)/22:0); catalysed by Probable cardiolipin synthase (CMP-forming) (CLS)

## Linked pathways
Glycolysis via Dihydroxyacetone phosphate

## Proteins
Phosphatidate cytidylyltransferase (CdsA-RA, B6IDT4); BcDNA.GH07066 (mino, Q9Y137); 1-acyl-sn-glycerol-3-phosphate acyltransferase (Agpat1, Q9VYJ4); Glycerol-3-phosphate dehydrogenase [NAD(+)], cytoplasmic (Gpdh, Q9VML0); CDP-diacylglycerol--glycerol-3-phosphate 3-phosphatidyltransferase (PL D, Q9VE36); Phosphatidylglycerophosphatase and protein-tyrosine phosphatase 1 (PTPMT1, Q9VCI6); Probable cardiolipin synthase (CMP-forming) (CLS, Q9VBN4)

## Metabolites
CDP-DG(14:1(9Z)/16:0); CDP-DG(18:3(9Z,12Z,15Z)/22:0); CL(14:1(9Z)/16:0/18:3(9Z,12Z,15Z)/22:0); Coenzyme A; Cytidine monophosphate; Cytidine triphosphate; Dihydroxyacetone phosphate; Glycerol 3-phosphate; Hydrogen Ion; LPA(14:1(9Z)/0:0); Myristoleoyl-CoA; NAD; NADH; PA(14:1(9Z)/16:0); PG(14:1(9Z)/16:0); PGP(14:1(9Z)/16:0); Palmityl-CoA; Phosphate; Pyrophosphate; Water

## Description
Cardiolipin (CL) is an important component of the inner mitochondrial membrane where it constitutes about 20% of the total lipid composition. It is essential for the optimal function of numerous enzymes that are involved in mitochondrial energy metabolism (Wikipedia). Cardiolipin biosynthesis occurs mainly in the mitochondria, but there also exists an alternative synthesis route for CDP-diacylglycerol that takes place in the endoplasmic reticulum. This second route may supplement this pathway. All membrane-localized enzymes are coloured dark green in the image. First, dihydroxyacetone phosphate (or glycerone phosphate) from glycolysis is used by the cytosolic enzyme glycerol-3-phosphate dehydrogenase [NAD(+)] to synthesize sn-glycerol 3-phosphate. Second, the mitochondrial outer membrane enzyme glycerol-3-phosphate acyltransferase esterifies an acyl-group to the sn-1 position of sn-glycerol 3-phosphate to form 1-acyl-sn-glycerol 3-phosphate (lysophosphatidic acid or LPA). Third, the enzyme 1-acyl-sn-glycerol-3-phosphate acyltransferase converts LPA into phosphatidic acid (PA or 1,2-diacyl-sn-glycerol 3-phosphate) by esterifying an acyl-group to the sn-2 position of the glycerol backbone. PA is then transferred to the inner mitochondrial membrane to continue cardiolipin synthesis. Fourth, magnesium-dependent phosphatidate cytidylyltransferase catalyzes the conversion of PA into CDP-diacylglycerol. Fifth, CDP-diacylglycerol--glycerol-3-phosphate 3-phosphatidyltransferase synthesizes phosphatidylglycerophosphate (PGP). Sixth, phosphatidylglycerophosphatase and protein-tyrosine phosphatase dephosphorylates PGP to form phosphatidylglycerol (PG). Last, cardiolipin synthase catalyzes the synthesis of cardiolipin by transferring a phosphatidyl group from a second CDP-diacylglycerol to PG. It requires a divalent metal cation cofactor.